2016_02_09_model (marichards/methanococcus): Tryptophan Synthesis
Organism: an organism or community that the file does not name
8 reactions and 7 genes.

- NH3 + Chorismate → H+ + H2O + Pyruvate + Anthranilate in the cytosol. Chorismate pyruvate-lyase (amino-accepting) (EC 4.1.3.27), encoded by mmp1006 and mmp1005.
- PRPP + Anthranilate → PPi + N-5-phosphoribosyl-anthranilate in the cytosol. N-(5-Phospho-D-ribosyl)anthranilate:pyrophosphate (EC 2.4.2.18), encoded by mmp1007.
- N-5-phosphoribosyl-anthranilate ⇌ 1-(2-carboxyphenylamino)-1-deoxyribulose 5-phosphate in the cytosol. N-(5-Phospho-beta-D-ribosyl)anthranilate ketol-isomerase (EC 5.3.1.24), encoded by mmp1004.
- H+ + 1-(2-carboxyphenylamino)-1-deoxyribulose 5-phosphate → CO2 + H2O + Indoleglycerol phosphate in the cytosol. 1-(2-Carboxyphenylamino)-1-deoxy-D-ribulose-5-phosphate (EC 4.1.1.48), encoded by mmp1008.
- Indoleglycerol phosphate ⇌ Glyceraldehyde3-phosphate + indol in the cytosol. (1S,2R)-1-C-(indol-3-yl)glycerol 3-phosphate (EC 4.1.2.8, 4.2.1.20), encoded by mmp1002 and mmp1003.
- L-Serine + indol → H2O + L-Tryptophan in the cytosol. L-Serine hydro-lyase (adding indoleglycerol-phosphate) (EC 4.2.1.20), encoded by mmp1002 and mmp1003.
- L-Serine + Indoleglycerol phosphate → H2O + Glyceraldehyde3-phosphate + L-Tryptophan in the cytosol. L-Serine hydro-lyase (adding indoleglycerol-phosphate) (EC 4.2.1.20), encoded by mmp1002 and mmp1003.
- L-Glutamine + Chorismate → H+ + L-Glutamate + Pyruvate + Anthranilate in the cytosol. Chorismate pyruvate-lyase (amino-accepting) (EC 4.1.3.27), encoded by mmp1006 and mmp1005.

Genes: mmp1002, mmp1003, mmp1008, mmp1006, mmp1005, mmp1004, mmp1007